One subsystem of EL (cumbof/muODE), a genome-scale metabolic model of an organism or community that the file does not name: 7 reactions.

reaction | equation | compartment | EC | gene rule | PMID
fumarate reductase | Fumarate + Menaquinol 8 → Succinate + Menaquinone 8 | cytosol | 1.3.5.1 | - | -
fumarate reductase complex (i.e. FRD, involved in anaerobic respiration, repressed in aerobic respiration) | Succinate + Ubiquinone-8 → Fumarate + Ubiquinol-8 | cytosol | 1.3.5.1 | - | -
fumarate reductase | Fumarate + 2-Demethylmenaquinol 8 → Succinate + 2-Demethylmenaquinone 8 | cytosol | 1.3.5.1 | - | -
Succinic dehydrogenase | Succinate + Ubiquinone-6 → Fumarate + Ubiquinol-6 | cytosol | 1.3.5.1 | - | -
fumarate reductase | Fumarate + Menaquinol6 → Succinate + Menaquinone6 | cytosol | 1.3.5.1 | - | -
succinate dehydrogenase (menaquinol 7:0 proton) | Fumarate [cytosol] + mql7 [extracellular space] ⇌ Succinate [cytosol] + Menaquinone 7 [extracellular space] | several | 1.3.5.1 | - | -
succinate dehydrogenase (methylmenaquinol 7: 0proton) | Fumarate [cytosol] + methymenaquinol 7 [extracellular space] → Succinate [cytosol] + methylmenaquinone 7 [extracellular space] | several | 1.3.5.1 | - | -

Subsystem: succinate to plastoquinol oxidase